AGORA 1.03 Bacteroides clarus YIT 12056: Starch and sucrose metabolism
Organism: Bacteroides clarus YIT 12056
16 reactions and 20 genes.

1. 1,4-beta-D-Glucan glucohydrolase, EC 3.2.1.21, 3.2.1.74
   cellobiose + H2O → 2 D-glucose  (cytosol)
   Genes: g.3280.peg.1016 or g.3280.peg.1492 or g.3280.peg.1918 or g.3280.peg.2988

2. beta-glucosidase (methyl-alpha-D-glucoside)
   H2O + alpha-Methyl-D-glucoside ⇌ D-glucose + methanol  (cytosol)
   Genes: g.3280.peg.1492 or g.3280.peg.1016 or g.3280.peg.2988 or g.3280.peg.1918

3. beta-glucosidase
   H2O + beta-Methylglucoside ⇌ D-glucose + methanol  (cytosol)
   Genes: g.3280.peg.1492 or g.3280.peg.1016 or g.3280.peg.2988 or g.3280.peg.1918

4. Maltose phosphorylase
   Maltose + phosphate ⇌ beta D-Glucose 1-phosphate + D-glucose  (cytosol)
   Genes: g.3280.peg.1988 and g.3280.peg.1988

5. alpha,alpha-Trehalose:orthophosphate beta-D-glucosyltransferase
   phosphate + Trehalose ⇌ beta D-Glucose 1-phosphate + D-glucose  (cytosol)
   Genes: g.3280.peg.1988 and g.3280.peg.1988

6. 1,4-beta-D-Glucan glucohydrolase, reversible
   cellobiose + H2O ⇌ 2 beta D-glucose  (cytosol)
   Genes: (g.3280.peg.2988 or g.3280.peg.1918 or g.3280.peg.1492 or g.3280.peg.1016) or (g.3280.peg.681 or g.3280.peg.2175 or g.3280.peg.225)

7. beta-fructofuranosidase, EC 3.2.1.26
   H2O + Sucrose 6-phosphate → D-Fructose + D-Glucose 6-phosphate  (cytosol)
   Genes: g.3280.peg.1571

8. glycogen phosphorylase
   Glycogen + phosphate → D-Glucose 1-phosphate  (cytosol)
   Genes: g.3280.peg.2390

9. 3 phospho D glyceroyl phosphate alpha D glucose 1 phosphate 6 phosphotransferase
   3-Phospho-D-glyceroyl phosphate + D-Glucose 1-phosphate ⇌ 3-Phospho-D-glycerate + Alpha-D-Glucose 1,6-bisphosphate  (cytosol)
   Genes: g.3280.peg.2956 or g.3280.peg.2275

10. maltose trehalose isomerase, EC 5.4.99.16
   Trehalose ⇌ Maltose  (cytosol)
   Genes: g.3280.peg.2572 or g.3280.peg.2801

11. Amylomaltase (maltotriose), EC 2.4.1.25
   Maltose + maltotriose → D-glucose + Maltotetraose  (cytosol)
   Genes: g.3280.peg.2278

12. Amylomaltase (maltotetraose), EC 2.4.1.25
   Maltose + Maltotetraose → D-glucose + maltopentaose  (cytosol)
   Genes: g.3280.peg.2278

13. Amylomaltase (maltopentaose), EC 2.4.1.25
   Maltose + maltopentaose → D-glucose + Maltohexaose  (cytosol)
   Genes: g.3280.peg.2278

14. Amylomaltase (maltohexaose), EC 2.4.1.25
   Maltose + Maltohexaose → D-glucose + maltoheptaose  (cytosol)
   Genes: g.3280.peg.2278

15. Alpha-Glucosidase, EC 3.2.1.20
   H2O + Maltose → 2 D-glucose  (cytosol)
   Genes: (g.3280.peg.1714 or g.3280.peg.1168) or g.3280.peg.237

16. maltose O-acetyltransferase, EC 2.3.1.79
   Acetyl-CoA + Maltose ⇌ Acetyl-maltose + CoA  (cytosol)
   Genes: g.3280.peg.5 or g.3280.peg.1275

Genes: g.3280.peg.2278, g.3280.peg.1016, g.3280.peg.1492, g.3280.peg.1918, g.3280.peg.2988, g.3280.peg.681, g.3280.peg.2175, g.3280.peg.225, g.3280.peg.1571, g.3280.peg.2956, g.3280.peg.2275, g.3280.peg.2390, g.3280.peg.1714, g.3280.peg.1168, g.3280.peg.237, g.3280.peg.5, g.3280.peg.1275, g.3280.peg.1988, g.3280.peg.2572, g.3280.peg.2801